Path2Models BMID000000142448: Tyrosine metabolism
Organism: Mycobacterium tuberculosis (strain ATCC 35801 / TMC 107 / Erdman)
19 reactions and 10 genes.
The model assigns no subsystems; reactions are grouped by the KEGG pathway of their KEGG reaction, so a group may be only a fragment of its pathway. Arrows are two-way because the pipeline did not curate directions.

1. Succinate-semialdehyde:NADP+ oxidoreductase, EC 1.2.1.16, 1.2.1.79
   2 H(+) + succinate(2-) + NADPH <=> 4-oxobutanoate + H2O + NADP(+)  (intracellular)
   Genes: ERDMAN_0262 or ERDMAN_1905
   KEGG R00714

2. Succinate-semialdehyde:NAD+ oxidoreductase, EC 1.2.1.16, 1.2.1.24
   2 H(+) + NADH(2-) + succinate(2-) <=> 4-oxobutanoate + H2O + NAD(+)  (intracellular)
   Genes: ERDMAN_0262 or ERDMAN_1905
   KEGG R00713

3. 3,4-dihydroxyphenylethyleneglycol:NAD+ oxidoreductase, EC 1.1.1.1
   3,4-dihydroxyphenylethyleneglycol + NAD(+) <=> H(+) + NADH(2-) + 3,4-dihydroxymandelaldehyde  (intracellular)
   Genes: ERDMAN_0843 or ERDMAN_2053 or ERDMAN_3377
   KEGG R04880

4. 4-[(1R)-2-Amino-1-hydroxyethyl]-1,2-benzenediol:oxygen oxidoreductase(deaminating)(flavin-containing), EC 1.4.3.4
   H(+) + H2O + dioxygen + noradrenaline <=> H(+) + NH4(+) + 3,4-dihydroxymandelaldehyde + hydrogen peroxide  (intracellular)
   Genes: ERDMAN_3471
   KEGG R02532

5. 4-[(1R)-1-Hydroxy-2-(methylamino)ethyl]-1,2-benzenediol:oxygen oxidoreductase(deaminating)(flavin-containing), EC 1.4.3.4
   H2O + R-adrenaline + dioxygen <=> 3,4-dihydroxymandelaldehyde + hydrogen peroxide + methylammonium  (intracellular)
   Genes: ERDMAN_3471
   KEGG R02919

6. L-Metanephrine:oxygen oxidoreductase (deaminating) (flavin-containing), EC 1.4.3.4
   H(+) + H2O + dioxygen + Metanephrine <=> H(+) + 3-methoxy-4-hydroxyphenylglycolaldehyde + hydrogen peroxide + methylammonium  (intracellular)
   Genes: ERDMAN_3471
   KEGG R04894

7. L-Normetanephrine:oxygen oxidoreductase (deaminating) (copper-containing), EC 1.4.3.4
   H2O + dioxygen + L-Normetanephrine <=> NH4(+) + 3-methoxy-4-hydroxyphenylglycolaldehyde + hydrogen peroxide  (intracellular)
   Genes: ERDMAN_3471
   KEGG R04893

8. 4-(2-Aminoethyl)-1,2-benzenediol:oxygen oxidoreductase(deaminating)(flavin-containing), EC 1.4.3.21, 1.4.3.4, 1.4.3.6, 1.4.9.2
   H2O + dopamine + dioxygen <=> 3,4-dihydroxyphenylacetaldehyde + NH4(+) + hydrogen peroxide  (intracellular)
   Genes: ERDMAN_3471
   KEGG R04300

9. 3-Methoxytyramine:oxygen oxidoreductase (deaminating) (copper-containing), EC 1.4.3.4
   H2O + 3-methoxytyramine + dioxygen <=> NH4(+) + hydrogen peroxide + (4-hydroxy-3-methoxyphenyl)acetaldehyde  (intracellular)
   Genes: ERDMAN_3471
   KEGG R04890

10. Tyramine:oxygen oxidoreductase(deaminating)(flavin-containing), EC 1.4.3.21, 1.4.3.22, 1.4.3.4, 1.4.3.6, 1.4.9.2
   H2O + dioxygen + tyramine <=> NH4(+) + hydrogen peroxide + (4-hydroxyphenyl)acetaldehyde  (intracellular)
   Genes: ERDMAN_3471
   KEGG R02382

11. L-Tyrosine:oxygen oxidoreductase (deaminating), EC 1.4.3.2
   H(+) + H2O + dioxygen + L-tyrosine zwitterion <=> H(+) + NH4(+) + 3-(4-hydroxyphenyl)pyruvate + hydrogen peroxide  (intracellular)
   Genes: ERDMAN_1760 or ERDMAN_2452 or ERDMAN_4137
   KEGG R00729

12. L-tyrosine:2-oxoglutarate aminotransferase, EC 2.6.1.1, 2.6.1.5, 2.6.1.57, 2.6.1.9
   2-oxoglutarate + L-tyrosine zwitterion <=> 3-(4-hydroxyphenyl)pyruvate + L-glutamate  (intracellular)
   Genes: ERDMAN_1760 or ERDMAN_2452 or ERDMAN_4137
   KEGG R00734

13. L-tyrosine:pyruvate aminotransferase, EC 2.6.1.58
   pyruvate + L-tyrosine zwitterion <=> 3-(4-hydroxyphenyl)pyruvate + L-alanine zwitterion  (intracellular)
   Genes: ERDMAN_1760 or ERDMAN_2452 or ERDMAN_4137
   KEGG R09254

14. S-Adenosyl-L-methionine:catechol O-methyltransferase, EC 2.1.1.6
   2 H(+) + S-adenosyl-L-homocysteine + L-Normetanephrine <=> H(+) + S-adenosyl-L-methionine + noradrenaline  (intracellular)
   Genes: ERDMAN_1871
   KEGG R02534

15. S-Adenosyl-L-methionine:catechol O-methyltransferase, EC 2.1.1.6
   2 H(+) + S-adenosyl-L-homocysteine + Metanephrine <=> H(+) + S-adenosyl-L-methionine + R-adrenaline  (intracellular)
   Genes: ERDMAN_1871
   KEGG R02920

16. S-Adenosyl-L-methionine:catechol O-methyltransferase, EC 2.1.1.6
   2 H(+) + S-adenosyl-L-homocysteine + vanillylmandelate <=> H(+) + S-adenosyl-L-methionine + 3,4-dihydroxymandelate  (intracellular)
   Genes: ERDMAN_1871
   KEGG R04887

17. S-Adenosyl-L-methionine:catechol O-methyltransferase, EC 2.1.1.6
   H(+) + S-adenosyl-L-homocysteine + 3-methoxy-4-hydroxyphenylglycol <=> S-adenosyl-L-methionine + 3,4-dihydroxyphenylethyleneglycol  (intracellular)
   Genes: ERDMAN_1871
   KEGG R04881

18. S-Adenosyl-L-methionine:catechol O-methyltransferase, EC 2.1.1.6
   H(+) + S-adenosyl-L-homocysteine + homovanillate <=> S-adenosyl-L-methionine + (3,4-dihydroxyphenyl)acetate  (intracellular)
   Genes: ERDMAN_1871
   KEGG R03304

19. S-Adenosyl-L-methionine:catechol O-methyltransferase, EC 2.1.1.6
   H(+) + S-adenosyl-L-homocysteine + 3-methoxytyramine <=> S-adenosyl-L-methionine + dopamine  (intracellular)
   Genes: ERDMAN_1871
   KEGG R04301